AGORA2 Yersinia enterocolitica subsp enterocolitica 8081: Fatty acid oxidation
Organism: Yersinia enterocolitica subsp enterocolitica 8081
9 reactions and 8 genes.

1. acetyl-CoA C-acyltransferase (butanoyl-CoA) (r), EC 2.3.1.16
   Acetyl-CoA + Butanoyl-CoA <=> 3-Oxohexanoyl-CoA + CoA  (cytosol)
   Genes: (g.26596.CDS.554 or g.26596.CDS.1570) or g.26596.CDS.554

2. acetyl-CoA C-acyltransferase (hexanoyl-CoA) (r), EC 2.3.1.16
   Acetyl-CoA + Hexanoyl-CoA (n-C6:0CoA) <=> 3-Oxooctanoyl-CoA + CoA  (cytosol)
   Genes: g.26596.CDS.554 or g.26596.CDS.1570

3. acetyl-CoA C-acyltransferase (octanoyl-CoA) (r), EC 2.3.1.16
   Acetyl-CoA + Octanoyl-CoA (n-C8:0CoA) <=> 3-Oxodecanoyl-CoA + CoA  (cytosol)
   Genes: g.26596.CDS.1570 or g.26596.CDS.554

4. acetyl-CoA C-acyltransferase (decanoyl-CoA) (r), EC 2.3.1.16
   Acetyl-CoA + Decanoyl-CoA (n-C10:0CoA) <=> 3-Oxododecanoyl-CoA + CoA  (cytosol)
   Genes: g.26596.CDS.554 or g.26596.CDS.1570

5. acetyl-CoA C-acyltransferase (dodecanoyl-CoA) (r), EC 2.3.1.16
   Acetyl-CoA + Dodecanoyl-CoA (n-C12:0CoA) <=> 3-Oxotetradecanoyl-CoA + CoA  (cytosol)
   Genes: g.26596.CDS.1570 or g.26596.CDS.554

6. acetyl-CoA C-acyltransferase (tetradecanoyl-CoA) (r), EC 2.3.1.16
   Acetyl-CoA + Tetradecanoyl-CoA (n-C14:0CoA) <=> 3-oxopalmitoyl-CoA(4-) + CoA  (cytosol)
   Genes: g.26596.CDS.1570 or g.26596.CDS.554

7. fatty-acyl-ACP hydrolase, EC 3.1.2.21
   H2O + Octanoyl-ACP (n-C8:0ACP) => acyl carrier protein + H+ + octanoate (n-C8:0)  (cytosol)
   Genes: g.26596.CDS.2490

8. Acetyl Coenzyme A Acp Transacylase, EC 2.3.1.38
   acyl carrier protein + Acetyl-CoA <=> Acetyl-ACP + CoA  (cytosol)
   Genes: (g.26596.CDS.1910 or g.26596.CDS.310 or g.26596.CDS.1422) and g.26596.CDS.1049

9. Malonyl Coenzyme A-Acp Transacylase, EC 2.3.1.85
   acyl carrier protein + Malonyl-CoA <=> CoA + Malonyl-[acyl-carrier protein]  (cytosol)
   Genes: g.26596.CDS.1136

Genes: g.26596.CDS.554, g.26596.CDS.1570, g.26596.CDS.1910, g.26596.CDS.310, g.26596.CDS.1422, g.26596.CDS.1049, g.26596.CDS.2490, g.26596.CDS.1136